SRR9205538.asm1 (Gibbons-Lab/2021_microbiome_course_data): genome-scale metabolic model of an organism or community that the file does not name
File SRR9205538.asm1.xml.gz in the GitHub repository Gibbons-Lab/2021_microbiome_course_data.
Description: This model was built with CarveMe version 1.5.1

The model has 2009 reactions, 1245 metabolites and 520 genes. Metabolites by compartment: cytosol 823, periplasm 218, extracellular space 204.
The model file names no subsystems; reactions are grouped by the subsystem or pathway that their identifiers have in BiGG, VMH, KEGG or MetaCyc, so a group may be only a fragment of its pathway.

Subsystems (reactions, genes):
- Exchange and demand reactions: 197, 0
- Transport, Inner Membrane: 159, 48
- Transport: 107, 55
- Nucleotide Salvage Pathway: 103, 45
- Glycerophospholipid metabolism: 94, 12
- Alternate Carbon Metabolism: 92, 75
- Cofactor and Prosthetic Group Biosynthesis: 91, 77
- PHAs Metabolism: 72, 3
- Transport, Outer Membrane Porin: 69, 2
- Inorganic Ion Transport and Metabolism: 50, 35
- Nucleotide Metabolism: 46, 18
- Cell Envelope Biosynthesis: 45, 28
- Transport, extracellular: 34, 20
- Amino Acid Metabolism: 30, 20
- Glycolysis / Gluconeogenesis: 29, 36
- Purine and Pyrimidine Biosynthesis: 28, 28
- Reactions with no subsystem: 27, 21
- Arginine and proline metabolism: 26, 21
- Transport, Outer Membrane: 23, 7
- Methionine Metabolism: 23, 12
- Oxidative Phosphorylation: 23, 26
- Histidine metabolism: 21, 15
- Pyruvate metabolism: 20, 24
- Valine, leucine, and isoleucine metabolism: 20, 15
- Tyrosine, Tryptophan, and Phenylalanine Metabolism: 18, 16
- Butanoate metabolism: 17, 12
- Murein Recycling: 17, 9
- Pyrimidine metabolism: 17, 5
- Folate Metabolism: 16, 15
- Transport, solvent extrusion: 16, 7
- Threonine and Lysine Metabolism: 16, 21
- Fatty Acid Metabolism: 16, 6
- Cofactor and Prosthetic Group Metabolism: 16, 19
- Cysteine Metabolism: 15, 15
- Glycine and Serine Metabolism: 14, 15
- Membrane Lipid Metabolism: 13, 9
- Amino acids and related molecules: 13, 12
- Citric Acid Cycle: 12, 12
- Pentose phosphate pathway: 12, 10
- Xenobiotic tolerance: 11, 3
- Nucleotides and nucleic acids: 10, 6
- ATP-driven transport: 10, 4
- Starch and sucrose metabolism: 10, 11
- Alanine and Aspartate Metabolism: 9, 10
- Murein Biosynthesis: 9, 5
- Central Metabolism: 8, 12
- Purine metabolism: 8, 5
- Polyprenyl Metabolism: 8, 4
- Glutamate metabolism: 8, 10
- Metabolite Repair: 8, 1
- Lysine biosynthesis: 7, 6
- Glycine, serine and threonine metabolism: 7, 9
- Fructose and mannose metabolism: 6, 4
- Folate biosynthesis: 6, 3
- NAD Metabolism: 6, 6
- Valine, leucine and isoleucine degradation: 6, 3
- Iron uptake and metabolism: 6, 4
- Lipid Metabolism: 6, 4
- Lipids: 5, 6
- Fatty Acid Degradation: 5, 6
- Nucleotides: 5, 2
- Nitrogen metabolism: 5, 4
- Methylglyoxal Metabolism: 5, 7
- Pyrimidine catabolism: 5, 2
- Fatty acid activation: 5, 5
- Carbohydrates and related molecules: 5, 4
- Anaplerotic Reactions: 5, 5
- Pentose and glucuronate interconversions: 4, 2
- Propanoate metabolism: 4, 2
- Selenoamino acid metabolism: 4, 3
- Transport, ABC system: 4, 5
- Alginate biosynthesis: 4, 2
- Aromatic Compound degradation: 4, 2
- Heavy Metal Tolerance: 4, 2
- Redox Metabolism: 4, 4
- Galactose metabolism: 4, 3
- Fatty acid synthesis: 4, 6
- Terpenoid backbone biosynthesis: 4, 3
- Xylan Metabolism: 4, 2
- Carbohydrate Metabolism: 3, 2
- Amino acid metabolism: Valine, Leucine and Isoleucine biosynthesis: 3, 2
- Riboflavin metabolism: 3, 4
- Energy Production and Conversion: 3, 3
- Purine metabolism (De novo): 3, 4
- Phenylalanine, tyrosine and tryptophan biosynthesis: 3, 2
- Secondary transporters: 3, 3
- Alternate Carbon and Nitrogen source, D Amino acids Metabolism: 3, 1
- Glyoxylate and dicarboxylate metabolism: 3, 4
- One carbon pool by folate: 3, 5
- Stickland Reaction: 3, 2
- Channel-type facilitator: 3, 6
- Cell Wall/Membrane/Envelope Metabolism: 3, 3
- TCA cycle: 3, 5
- Alternate Carbon: 2, 1
- Pantothenate and CoA biosynthesis: 2, 2
- Transport of unknown mechanism: 2, 0
- beta-Alanine metabolism: 2, 3
- Sulfur metabolism: 2, 1
- Nicotinate and nicotinamide metabolism: 2, 1
- ROS Detoxification: 2, 3
- Energy Metabolism: 2, 3
- Glucan Metabolism: 2, 2
- Mannan Metabolism: 2, 1
- Biomass and maintenance functions: 2, 2
- Gluconeogenesis: 2, 1
- Aminosugar metabolism: 2, 3
- Urea cycle and metabolism of amino groups: 1, 0
- PHB byosynthesis: 1, 1
- Aminosugars metabolism: 1, 0
- Alternate Carbon, Butanediol Metabolism: 1, 1
- Amino acid metabolism: Cysteine and Methionine metabolism: 1, 1
- IMP Biosynthesis: 1, 2
- Glycerolipid metabolism: 1, 3
- Ubiquinone Biosynthesis: 1, 1
- Cofactor and Prosthetic Group Biosynthesis, Pantothenate and CoA Biosynthesis: 1, 1
- Urea cycle/amino group metabolism: 1, 1
- Cell Envelope Biosynthesis, Cellulose Metabolism: 1, 1
- Other Amino Acid Metabolism: 1, 2
- Other function: 1, 1
- Membrane bioenergetics: 1, 2
- Cholesterol metabolism: 1, 3
- Putative Transporters: 1, 1
- Glyoxylate Metabolism: 1, 1
- Photorespiration/Glyoxylate Degredation: 1, 1
- Glutathione metabolism: 1, 2
- Teichoic acid biosynthesis: 1, 1
- Sulfite metabolism: 1, 0
- Citrate cycle (TCA cycle): 1, 1
- Fatty acid elongation: 1, 5
- Laminarine Metabolism: 1, 2
- Lysine metabolism: 1, 1
- Cofactor and Prosthetic Group Biosynthesis, Terpenoid backbone biosynthesis: 1, 1
- Inositol phosphate metabolism: 1, 0
- Cofactor biosynthesis: Folate biosynthesis: 1, 2
- Other: 1, 0
- NO3 transport: 1, 0
- Nitrite metabolism: 1, 1
- Ubiquinone and other terpenoid-quinone biosynthesis: 1, 0
- Vitamin B6 metabolism: 1, 0
- Aromatic Compounds Degradation, Phenylacetyl CoA Catabolom: 1, 0
- Vitamins and Cofactor Biosynthesis: 1, 1
- CoA Biosynthesis: 1, 1
- Translation: 1, 1
- PEP-dependent transporter: 1, 1
- Glycogen and sucrose metabolism: 1, 1
- Thiamine metabolism: 1, 0
- Tryptophan metabolism: 1, 2
- Peptidoglycan Metabolism: 1, 1

Biomass reaction Biomass reaction: 0.000223 10-Formyltetrahydrofolate + 0.513689 L-Alanine + 0.000223 S-Adenosyl-L-methionine + 0.295792 L-Arginine + 0.241055 L-Asparagine + 0.241055 L-Aspartate + 54.1248 ATP + 0.005205 Calcium + 0.005205 Chloride + 0.000576 Coenzyme A + 0.0001 Co2+ + 0.133508 CTP + 0.000709 Copper + 0.09158 L-Cysteine + 0.026166 DATP + 0.027017 DCTP + 0.027017 DGTP + 0.026166 DTTP + 0.000223 Flavin adenine dinucleotide oxidized + 0.006715 Fe2+ + 0.007808 Iron (Fe3+) + 0.26316 L-Glutamine + 0.26316 L-Glutamate + 0.612638 Glycine + 0.215096 GTP + 48.6015 H2O + 0.094738 L-Histidine + 0.290529 L-Isoleucine + 0.195193 Potassium + 0.450531 L-Leucine + 0.343161 L-Lysine + 0.153686 L-Methionine + 0.008675 Magnesium + 0.000223 5,10-Methylenetetrahydrofolate + 0.000691 Manganese + 0.0001 Menaquinol 8 + 0.001831 Nicotinamide adenine dinucleotide + 0.000447 Nicotinamide adenine dinucleotide phosphate + 0.185265 L-Phenylalanine + 0.221055 L-Proline + 0.000223 Pyridoxal 5'-phosphate + 0.000223 Riboflavin C17H20N4O6 + 0.215792 L-Serine + 0.004338 Sulfate + 0.000223 5,6,7,8-Tetrahydrofolate + 0.000223 Thiamine diphosphate + 0.253687 L-Threonine + 0.056843 L-Tryptophan + 0.137896 L-Tyrosine + 0.1 Undecaprenyl-diphospho-N-acetylmuramoyl-(N-acetylglucosamine)-L-ala-D-glu-meso-2,6-diaminopimeloyl-D-ala-D-ala + 0.144104 UTP + 0.423162 L-Valine + 0.000341 Zinc => 53.95 ADP + 53.95 H+ + 53.9457 Phosphate + 0.773903 Diphosphate